iCHO3K_cho_generic (LewisLabUCSD/iCHO3K): NUCLEOTIDE SALVAGE PATHWAY
Organism: an organism or community that the file does not name
3 reactions and 2 genes.

1. adenine phosphoribosyltransferase (ADPT), EC 2.4.2.7, 2.4.2.8
   adenine + 5-phospho-alpha-d-ribose 1-diphosphate -> amp c10h12n5o7p + diphosphate  (cytosol)
   Genes: 100765665

2. guanine phosphoribosyltransferase (GUAPRT), EC 2.4.2.22, 2.4.2.7, 2.4.2.8
   5-phospho-alpha-d-ribose 1-diphosphate + guanine -> diphosphate + gmp c10h12n5o8p  (cytosol)
   Genes: 100769768

3. hypoxanthine phosphoribosyltransferase (Hypoxanthine) (HXPRT), EC 2.4.2.8
   5-phospho-alpha-d-ribose 1-diphosphate + hypoxanthine -> diphosphate + imp c10h11n4o8p  (cytosol)
   Genes: 100769768

Genes: 100765665, 100769768